Vitamin B2 metabolism in Salmonella enterica subsp enterica serovar Agona str 45 E 09
Subsystem of AGORA2 Salmonella enterica subsp enterica serovar Agona str 45 E 09, a genome-scale metabolic model of Salmonella enterica subsp enterica serovar Agona str 45 E 09, version 2.01. It holds 15 reactions and 19 genes.

reaction | equation | compartment | EC | gene rule | PMID
DB4PS: 3,4-Dihydroxy-2-butanone-4-phosphate synthase | D-ribulose 5-phosphate(2-) → 3,4-dihydroxy-2-butanone 4-phosphate + Formate + H+ | cytosol | 4.1.99.12 | 1265653.3.3909_6.peg | -
RBFSa: riboflavin synthase | 4-(1-D-Ribitylamino)-5-aminouracil + 3,4-dihydroxy-2-butanone 4-phosphate → 6,7-Dimethyl-8-(1-D-ribityl)lumazine + 2 H2O + phosphate | cytosol | 2.5.1.9 | 1265653.3.3060_8.peg | -
RBFSb: riboflavin synthase | 2 6,7-Dimethyl-8-(1-D-ribityl)lumazine → 4-(1-D-Ribitylamino)-5-aminouracil + Riboflavin | cytosol | 2.5.1.9 | 1265653.3.469_10.peg | -
RBF5PT: CTP:riboflavin 5-phosphotransferase | CTP + Riboflavin ⇌ CDP + FMN + H+ | cytosol | - | WP_000706466.1 | -
ACP1_FMN_: Acid Phosphatase (FMN) | FMN + H2O → phosphate + Riboflavin | cytosol | 3.1.3.2 | WP_000985574.1 or WP_000217910.1 | -
RBFK: Riboflavin Kinase | ATP + Riboflavin → ADP + FMN + H+ | cytosol | 2.7.1.26 | 1265653.3.2980_19_17.peg | -
FMNAT: FMN Adenylyltransferase | ATP + FMN + H+ → FAD + Diphosphate | cytosol | 2.7.7.2 | 1265653.3.2980_19_17.peg | -
DHPPDA2: diaminohydroxyphosphoribosylaminopryrimidine deaminase (25drapp) | 2,5-Diamino-6-(ribosylamino)-4-(3H)-pyrimidinone 5-phosphate + H2O + H+ → 5-Amino-6-(5-phosphoribosylamino)uracil + Ammonium | cytosol | 3.5.4.26 | 1265653.3.3061_2_5.peg | -
APRAUR: 5-amino-6-(5-phosphoribosylamino)uracil reductase | 5-Amino-6-(5-phosphoribosylamino)uracil + H+ + NADPH → 5-Amino-6-(5-phosphoribitylamino)uracil + NADP+ | cytosol | 1.1.1.193 | 1265653.3.3061_2_5.peg | -
PMDPHT: pyrimidine phosphatase | 5-Amino-6-(5-phosphoribitylamino)uracil + H2O → 4-(1-D-Ribitylamino)-5-aminouracil + phosphate | cytosol | 3.1.3.- | WP_000830109.1 | -
FERO: Ferroxidase | 4 Fe2+ + 4 H+ + O2 → 4 Fe3+ + 2 H2O | cytosol | 1.16.3.1 | SA45_RS19710 | -
GTPCII: GTP cyclohydrolase II | GTP + 3 H2O → 2,5-Diamino-6-hydroxy-4-(5-phosphoribosylamino)-pyrimidine + Formate + 2 H+ + Diphosphate | cytosol | 3.5.4.25 | 1265653.3.1553.peg | -
DHPPDA: diaminohydroxyphosphoribosylaminopyrimidine deaminase | 2,5-Diamino-6-hydroxy-4-(5-phosphoribosylamino)-pyrimidine + H2O + H+ → 5-Amino-6-(5-phosphoribosylamino)uracil + Ammonium | cytosol | 3.5.4.26 | (SA45_RS22910 or SA45_RS20845) and (SA45_RS20845 or SA45_RS22910) | -
GTPDPK: GTP diphosphokinase | ATP + GTP → AMP + Guanosine 3-diphosphate 5-triphosphate + H+ | cytosol | 2.7.6.5 | SA45_RS07830 or SA45_RS12155 | -
NTD5_a: 5-Nucleotidase (dTMP) | H2O + NMN → phosphate + N-Ribosylnicotinamide | cytosol | 3.1.3.35, 3.1.3.5, 3.1.3.89 | (SA45_RS13405 or SA45_RS17880 or SA45_RS20415) or SA45_RS24800 | -

Genes: WP_000985574.1, WP_000217910.1, 1265653.3.3061_2_5.peg, 1265653.3.3909_6.peg, SA45_RS22910, SA45_RS20845, SA45_RS19710, 1265653.3.2980_19_17.peg, 1265653.3.1553.peg, SA45_RS07830, SA45_RS12155, SA45_RS13405, SA45_RS17880, SA45_RS20415, SA45_RS24800, WP_000830109.1, WP_000706466.1, 1265653.3.3060_8.peg, 1265653.3.469_10.peg